43771.9 (emmamglass/PATHGENN): Reactions with no subsystem
Organism: Corynebacterium urealyticum
97 reactions and 78 genes.
Identifiers like mmob:F6R98_17815 are KEGG genes, often of other species, which seem to stand in for this genome's matching genes.

reaction | equation | compartment | EC | gene rule | PMID
4-amino-4-deoxy-alpha-L-arabinopyranosyl ditrans,octacis-undecaprenyl phosphate:KDO2-lipid A 4-amino-4-deoxy-alpha-L-arabinopyranosyltransferase | kdo2-lipid a + Undecaprenyl phosphate alpha-L-Ara4N <=> alpha-Kdo-(2->4)-alpha-Kdo-(2->6)-[4-P-L-Ara4N]-lipid A + (2Z,6Z,10Z,14Z,18Z,22Z,26Z,30Z,34E,38E)-3,7,11,15,19,23,27,31,35,39,43-undecamethyltetratetraconta-2,6,10,14,18,22,26,30,34,38,42-undecaen-1-yl phosphate | cytosol | 2.4.2.43 | mmob:F6R98_17815 | -
Undecaprenyl Phosphate-Alpha-L-Ara4N Transferase | Lipid IV(A) + Undecaprenyl phosphate alpha-L-Ara4N <=> Lipid IIA + (2Z,6Z,10Z,14Z,18Z,22Z,26Z,30Z,34E,38E)-3,7,11,15,19,23,27,31,35,39,43-undecamethyltetratetraconta-2,6,10,14,18,22,26,30,34,38,42-undecaen-1-yl phosphate | cytosol | 2.4.2.43 | mmob:F6R98_17815 | -
Undecaprenyl Phosphate-Alpha-L-Ara4N Transferase | kdo2-lipid iva + Undecaprenyl phosphate alpha-L-Ara4N <=> 4'-alpha-L-Ara4N-alpha-KDO-(2->4)-alpha-KDO-(2->6)-lipid IVA + (2Z,6Z,10Z,14Z,18Z,22Z,26Z,30Z,34E,38E)-3,7,11,15,19,23,27,31,35,39,43-undecamethyltetratetraconta-2,6,10,14,18,22,26,30,34,38,42-undecaen-1-yl phosphate | cytosol | 2.4.2.43 | mmob:F6R98_17815 | -
Dihydrolipoamide Dehydrogenase | Dihydrolipoamide + NAD <=> Lipoamide + NADH + H+ | cytosol | 1.8.1.4 | mac:MA_1652 or kos:KORDIASMS9_03088 or cur:cu1841 | -
PYRUVATEDECARB-RXN | Pyruvate + H+ + Lipoamide => S-Acetyldihydrolipoamide + CO2 | cytosol | 1.2.4.1 | cur:cu1304 | -
R04592 | FAD + (25S)-3alpha,7alpha,12alpha-Trihydroxy-5beta-cholestan-26-oyl-CoA <=> FADH2 + 3alpha,7alpha,12alpha-Trihydroxy-5beta-cholest-24-enoyl-CoA | cytosol | 1.3.99.- | mjl:Mjls_4688 | -
rxn03129 | 3alpha,7alpha-Dihydroxy-5beta-cholestanoyl-CoA + FAD <=> 3alpha,7alpha-Dihydroxy-5beta-cholest-24-enoyl-CoA + FADH2 | cytosol | 1.3.99.- | mjl:Mjls_4688 | -
Aconitate Hydratase, Glyoxysome | Citrate <=> Isocitrate | cytosol | 4.2.1.3 | cua:CU7111_1003 | -
Plastoquinol:oxidized-plastocyanin oxidoreductase | Plastoquinol-9 + 2 Oxidized plastocyanin <=> Plastoquinone A + 2 Reduced plastocyanin + 2 H+ | cytosol | 1.10.9.1 | nsr:NS506_02730 or bfa:Bfae_09350 | -
Plastoquinol:oxidized-plastocyanin oxidoreductase | Plastoquinol-1 + 2 Oxidized plastocyanin <=> Plastoquinone-1 + 2 H+ + 2 Reduced plastocyanin | cytosol | 1.10.9.1 | nsr:NS506_02730 or bfa:Bfae_09350 | -
ATP:adenylylsulfate 3'-phosphotransferase | Adenylylselenate + ATP <=> 3'-Phosphoadenylylselenate + ADP + H+ | cytosol | 2.7.1.25 | bbt:BBta_6984 or alus:STSP2_00020 or bra:BRADO1063 or xau:Xaut_1400 or rpc:RPC_4017 or gak:X907_0578 | -
CTP:tRNA cytidylyltransferase | CTP + tRNA with a 3' cytidine <=> tRNA with a 3' CC + PPi + H+ | cytosol | 2.7.7.72 | chu:CHU_2535 | -
ATP:tRNA adenylyltransferase | tRNA with a 3' CC + ATP <=> tRNA with a 3' CCA end + PPi + H+ | cytosol | 2.7.7.72 | chu:CHU_2535 | -
Glucose 6-Phosphate Dehydrogenase (G6P-A) | NADP + 6-O-phosphonato-alpha-D-glucopyranose <=> NADPH + H+ + 6-phospho-D-glucono-1-5-lactone | cytosol | 1.1.1.49 | cur:cu0997 | -
(S)-2-Acetolactate pyruvate-lyase (carboxylating) | 2-Hydroxyethyl-ThPP + Pyruvate <=> TPP + (2S)-2-hydroxy-2-methyl-3-oxobutanoate | cytosol | 2.2.1.6 | cur:cu0754 or cur:cu0753 | -
(S)-2-Aceto-2-hydroxybutanoate pyruvate-lyase (carboxylating) | 2-Oxobutyrate + 2-Hydroxyethyl-ThPP <=> TPP + 2-Aceto-2-hydroxybutanoate | cytosol | 2.2.1.6 | cur:cu0754 or cur:cu0753 | -
2-Acetolactate pyruvate-lyase (carboxylating) | Pyruvate + 2-Hydroxyethyl-ThPP <=> TPP + ALCTT | cytosol | 2.2.1.6 | cur:cu0754 or cur:cu0753 | -
Cytochrome C Oxidase | O2 + 4 H+ + 4 Cytochrome c2+ <=> 2 H2O + 4 Cytochrome c3+ | cytosol | 1.7.2.1, 1.9.3.1 | cur:cu1236 or cur:cu1239 or cur:cu1478 | -
biotin carboxylase | Holo-[carboxylase] + ATP + H2CO3 <=> Carboxybiotin-carboxyl-carrier protein + ADP + Phosphate + H+ | cytosol | 6.3.4.14 | cur:cu0446 or cur:cu1579 | -
Pled | 2 GTP <=> cdiGMP + 2 PPi + 2 H+ | cytosol | 2.7.7.65 | pcay:FRD00_28285 or kst:KSMBR1_1896 or mrm:A7982_09144 or masw:AM586_19380 or pcay:FRD00_14370 | -
Protein N6 Octanoyl Lysine Sulfur Sulfurtransferase | 2 S + Protein N6-(octanoyl)lysine + S-Adenosyl-L-methionine <=> L-Methionine + 5'-Deoxyadenosine + Protein N6-(lipoyl)lysine + H+ | cytosol | - | cur:cu1249 | -
Protein biosynthesis | 0.5 L-Alanine + 0.25 L-Arginine + 0.5 L-Asparagine + 0.5 L-Aspartate + 0.05 L-Cysteine + 0.25 L-Glutamine + 0.5 L-Glutamate + 0.5 Glycine + 0.05 L-Histidine + 0.5 L-Isoleucine + 0.5 L-Leucine + 0.5 L-Lysine + 0.25 L-Methionine + 0.5 L-Phenylalanine + 0.25 L-Proline + 0.5 L-Serine + 0.5 L-Threonine + 0.05 L-Tryptophan + 0.25 L-Tyrosine + 0.5 L-Valine + H2O + 20 ATP => Protein biosynthesis + 20 ADP + 20 Phosphate | cytosol | - | - | -
Biomass Reaction | 0.4 Protein biosynthesis + 0.15 RNA transcription + 0.05 DNA replication + 0.05 Lipid + 0.2 Cell Wall polymer + 0.2 Cofactor Pool + 20 H2O + 20 ATP => Biomass + 20 ADP + 20 Phosphate | cytosol | - | - | -
dTDPglucose 4-epimerase | dTDPglucose <=> dTDP-galactose | cytosol | 5.1.3.2 | led:BBK82_14000 or cur:cu0892 | -
(FeFe)-hydrogenase | 2 Reducedferredoxin + 2 H+ <=> 2 Oxidizedferredoxin + H2 | cytosol | 1.12.7.2, 1.12.99.- | nth:Nther_0884 | -
Hydrogen-sulfide:ferredoxin oxidoreductase | 7 H+ + Selenite + 6 Reducedferredoxin <=> 3 H2O + Selenide + 6 Oxidizedferredoxin | cytosol | 1.8.7.1 | cur:cu1757 | -
Zeta Carotene Hydrogen Donor Oxygen Oxidoreductase | Neurosporene + H2 => zeta-Carotene | cytosol | - | cur:cu1220 | -
Phenylacetyl-CoA oxygenase/reductase | O2 + Phenylacetyl-CoA + H2 <=> 1,2-Dihydroxy-1,2-dihydrophenylacetyl-CoA | cytosol | - | - | -
1,2-Dihydroxy-1,2-dihydrophenylacetyl-CoA Hydratase/Isomerase/Ketothiolase complex | 1,2-Dihydroxy-1,2-dihydrophenylacetyl-CoA + 2 H2O + CoA <=> Acetyl-CoA + H+ + (3S)-3-Hydroxyadipyl-CoA + H2 | cytosol | - | - | -
Carnitine O-Acetyltransferase | Carnitine + Acetyl-CoA <=> O-Acetylcarnitine + CoA | cytosol | 2.3.1.7 | cur:cu1770 | -
acetyl-CoA:phosphinothricin N-acetyltransferase | L-2-Amino-4-(hydroxymethylphosphinyl)butanoate + Acetyl-CoA <=> N-Acetylphinothricin + CoA + H+ | cytosol | 2.3.1.183 | vct:JV59_32675 | -
Cofactor Pool | 0.005 BIOT + 0.005 PAN + 0.005 Pyridoxol + 0.005 Folate + 0.005 Nicotinamide + 0.005 ABEE + 0.005 Riboflavin + 0.005 Thiamin + 0.005 Co2+ + 0.005 Mn2+ + 0.005 Mg + 0.005 Na+ + 0.005 Ca2+ + 0.005 Fe2+ + 0.005 K+ + 0.005 Cl- + 0.005 Acetyl-CoA + 0.0005 CoA + 0.0005 FAD + 0.005 NAD + 0.005 NADH + 0.005 NADP + 0.005 NADPH + 0.005 ATP + 0.005 ADP + 0.5 Phosphate + 0.005 PPi + 0.005 GTP + 0.005 GDP => Cofactor Pool | cytosol | - | - | -
nitrogenase | 8 ferredoxin (reduced) 2[4Fe-4S] + 32 H2O + 32 ATP + N2 <=> 8 ferredoxin (oxidized) 2[4Fe-4S] + 32 ADP + 32 Phosphate + 2 NH3 + 22 H+ + H2 | cytosol | - | - | -
indolepyruvate ferredoxin oxidoreductase (phenylpyvurate) | CoA + Phenylpyruvate + 2 ferredoxin (oxidized) 2[4Fe-4S] <=> CO2 + H+ + Phenylacetyl-CoA + 2 ferredoxin (reduced) 2[4Fe-4S] | cytosol | - | - | -
Methanol Hydrogen Peroxide Oxidoreductase | Methanol + H2O2 => 2 H2O + Formaldehyde | cytosol | 1.11.1.21, 1.11.1.6, 1.11.1.7 | cur:cu1884 or age:AA314_05114 | -
tRNA-guanine:queuine tRNA-ribosyltransferase | Base Q + tRNA guanine <=> tRNA queuine + Guanine | cytosol | 2.4.2.29 | cur:cu1931 | -
NADH:(quinone-acceptor) oxidoreductase | Vitamin K + NADH + H+ <=> Reduced Vitamin K + NAD | cytosol | 1.6.5.2 | pact:CA264_10595 | -
O3-Acetyl-L-serine acetate-lyase (adding hydrogen sulfide) | O-Acetyl-L-serine + H2S2O3 + trdrd <=> Acetate + H+ + Sulfite + L-Cysteine + trdox | cytosol | 2.5.1.47, 2.5.1.49 | cur:cu1592 or cur:cu0423 | -
Dolichyl-phosphate-D-mannose:protein O-D-mannosyltransferase | Protein serine + Dolichyl phosphate D-mannose <=> Dolichyl phosphate + O-D-Mannosylprotein + H+ | cytosol | 2.4.1.109 | cur:cu0557 | -
[enzyme]-S-sulfanylcysteine:tRNA-uridine sulfurtransferase(ATP-hydrolysing) | tRNA uridine + C15812 + ATP <=> tRNA containing s2U + C15811 + PPi + AMP | cytosol | 2.8.1.4 | cur:cu0728 | -
N-Acetylmuramoyl-Ala amidohydrolase | N-Acetylmuramoyl-Ala + H2O <=> N-Acetyl-D-muramoate + L-Alanine | cytosol | 3.5.1.28 | cth:Cthe_0605 or cur:cu2019 or ssa:SSA_0860 or dpm:FNV33_04275 or car:cauri_1972 or roc:HF520_02550 or micg:GJV80_20440 | -
Os03g0599800 protein | UDP-L-arabinofuranose <=> UDP-L-arabinose | cytosol | 5.4.99.30 | cur:cu0143 | -
Cyanoglycoside glucohydrolase | Cyanoglycoside + H2O <=> Cyanohydrin + D-Glucose | cytosol | 3.2.1.21 | mfol:DXT68_14260 or lxy:O159_27230 or cur:cu0008 | -
Geranylgeranyl Reductase | NADPH + 5 H+ + Geranylgeranyl diphosphate <=> NADP + Phytyl diphosphate | cytosol | - | hhk:HH1059_06380 | -
Histidinol dehydrogenase | H2O + 2 NAD + L-Histidinol <=> 2 NADH + 3 H+ + L-Histidine | cytosol | 1.1.1.23 | cur:cu1176 | -
Acylphosphatase | H2O + 1,3-Bisphospho-D-glycerate => Phosphate + H+ + 3-Phosphoglycerate | cytosol | 3.6.1.7 | cur:cu0791 | -
Purine-Nucleoside:Phosphate Ribosyltransferase | Purine + Ribose 1-phosphate => Nebularine + Phosphate | cytosol | 2.4.2.1 | cur:cu0441 | -
Udp Glucose Nad 6 Oxidoreductase | H2O + NAD + UDP-glucose => NADH + 4 H+ + UDPglucuronate | cytosol | - | cur:cu1836 | -
Atp:L-Selenomethione S-Adenosyltransferase | H2O + ATP + Selenomethionine <=> Se-Adenosylselenomethionine + Phosphate + PPi + H+ | cytosol | 2.5.1.6 | cur:cu0975 | -
Monocarboxylic acid amide amidohydrolase | Monocarboxylic acid amide + H2O <=> NH3 + Carboxylic acid | cytosol | 3.5.1.4 | cur:cu0133 or lagg:B0E33_10030 or cur:cu1060 | -
Reduced-Riboflavin:Nad+ Oxidoreductase | NADH + 2 H+ + Riboflavin <=> Reduced riboflavin + NAD | cytosol | 1.5.1.30, 1.5.1.41 | lje:BUE77_07795 | -
Fadh2:Nad+ Oxidoreductase | NADH + FAD + H+ <=> NAD + FADH2 | cytosol | 1.5.1.37 | lje:BUE77_07795 | -
2-dehydro-L-idonate:NADP+ 5-oxidoreductase | 2-Dehydro-D-galactonate + NADP <=> 2,5-diketo-D-gluconate + NADPH + H+ | cytosol | 1.1.1.274 | cur:cu1549 | -
Malate Oxidase | O2 + L-Malate => H2O2 + Oxaloacetate | cytosol | 1.1.3.3 | cur:cu0842 | -
4-(phosphonooxy)threonine:NAD oxidoreductase | NAD + 4-(Phosphonooxy)-threonine => NADH + CO2 + 3-Amino-2-oxopropyl phosphate | cytosol | 1.1.1.262 | rhj:HZY79_12550 | -
Se-Adenosylselenohomocysteine hydrolase | Se-Adenosylselenohomocysteine + H2O <=> Selenohomocysteine + Adenosine | cytosol | 3.3.1.1 | cur:cu0478 | -
Nicotinate Nucleotide Pyrophosphate Phosphoribosyltransferase Carboxylating | H+ + 5 PRPP + 3 Quinolinate => 13 CO + 6 PPi + 3 Nicotinate ribonucleotide | cytosol | - | cur:cu0075 | -
rxn07391 | beta-Carotene => Isorenieratene + 8 H+ | cytosol | - | rain:Rai3103_07445 | -
rxn03282 | 5beta-Cholestane-3alpha,7alpha,26-triol + NAD <=> 3alpha,7alpha-Dihydroxy-5beta-cholestan-26-al + NADH + H+ | cytosol | 1.1.1.1 | mes:Meso_1317 | -
Acyl-CoA:methylmalonyl-CoA C-acyltransferase (decarboxylating, oxoacyl- and enoyl-reducing) | L-methylmalonyl-CoA + NADPH + 4 H+ + Acyl-CoA <=> Multi-methyl-branched acyl-CoA + H2O + NADP + CoA + CO2 | cytosol | 2.3.1.111 | mshg:MSG_01621 | -
R05617_c | 14 Farnesylfarnesylgeraniol + 37 1-4-Dihydroxy-2-naphthoate <=> 27 CO2 + 14 PPi + 135 H+ + 47 2dmmq7 | cytosol | - | cur:cu0245 | -
Teichoic acid biosynthesis | N-Acetyl-beta-D-mannosaminyl-1,4-N-acetyl-D- glucosaminyldiphosphoundecaprenol + CDPglycerol => Teichoic acid + CMP | cytosol | - | - | -
Gram positive cell wall biosynthesis | 0.05 Teichoic acid + 1.5 generic peptidoglycan (mass) => Cell Wall polymer | cytosol | - | - | -
RNA transcription | 0.5 CTP + 0.5 UTP + 2 ATP + 0.5 GTP + H2O => RNA transcription + 2 ADP + 2 Phosphate + PPi | cytosol | - | - | -
rxn11036 | H2O + ATP + CO2 + Dimethylacryloyl-CoA => ADP + Phosphate + 2 H+ + 3-Methylglutaconyl-CoA | cytosol | - | - | -
mevalonate kinase (utp) | Mevalonic acid + UTP <=> 5-phosphomevalonate + UDP + H+ | cytosol | - | - | -
protoporphyrinogen oxidase (anaerobic) | 3 Fumarate + ProtoporphyrinogenIX <=> 3 Succinate + Protoporphyrin | cytosol | 1.3.3.4 | - | -
Sodium Pump | H2O [extracellular] + ATP [cytosol] + 2 K+ [extracellular] + 3 Na+ [extracellular] <=> 2 K+ [cytosol] + ADP [cytosol] + Phosphate [cytosol] + H+ [cytosol] + 3 Na+ [cytosol] | several | 3.6.3.9, 7.2.2.l | - | -
CDP-Diacylglycerol pyrophostatase (n-C14:0) | CDP-1,2-ditetradecanoylglycerol + H2O <=> 1,2-ditetradecanoyl-sn-glycerol 3-phosphate + CMP + H+ | cytosol | 3.6.1.26 | - | -
diacylglycerol kinase (n-C14:0) | 1,2-Diacyl-sn-glycerol ditetradecanoyl + ATP <=> ADP + 1,2-ditetradecanoyl-sn-glycerol 3-phosphate | cytosol | 2.7.1.107 | - | -
1-tetradecanoyl-sn-glycerol 3-phosphate O-acyltransferase (n-C14:0) | 1-tetradecanoyl-sn-glycerol 3-phosphate + H+ + Myristoyl-ACP <=> 1,2-ditetradecanoyl-sn-glycerol 3-phosphate + ACP | cytosol | 2.3.1.51 | - | -
glycerol-3-phosphate acyltransferase (C18:0) | Octadecanoyl-ACP + H+ + Glycerol-3-phosphate <=> 1-octadecanoyl-sn-glycerol 3-phosphate + ACP | cytosol | 2.3.1.15 | - | -
1-octadecanoyl-sn-glycerol 3-phosphate O-acyltransferase (n-C18:0) | 1-octadecanoyl-sn-glycerol 3-phosphate + 2 H+ + Octadecanoyl-ACP <=> 1,2-dioctadecanoyl-sn-glycerol 3-phosphate + ACP | cytosol | 2.3.1.51 | - | -
glycerol-3-phosphate acyltransferase (C16:0) | Palmitoyl-ACP + 2 H+ + Glycerol-3-phosphate <=> 1-hexadecanoyl-sn-glycerol 3-phosphate + ACP | cytosol | 2.3.1.15 | - | -
Fatty Acid Biosynthesis (N-C18:0) | 16 NADPH + 15 H+ + Acetoacetyl-ACP + 7 Malonyl-acyl-carrierprotein- <=> 8 H2O + 16 NADP + 7 CO2 + 7 ACP + Octadecanoyl-ACP | cytosol | - | - | -
glycerol-3-phosphate acyltransferase (C14:0) | Glycerol-3-phosphate + Myristoyl-ACP <=> 1-tetradecanoyl-sn-glycerol 3-phosphate + ACP | cytosol | 2.3.1.15 | - | -
1-hexadecanoyl-sn-glycerol 3-phosphate O-acyltransferase (n-C16:0) | 1-hexadecanoyl-sn-glycerol 3-phosphate + H+ + Palmitoyl-ACP <=> 1,2-dihexadecanoyl-sn-glycerol 3-phosphate + ACP | cytosol | 2.3.1.51 | - | -
CDP-diacylglycerol synthetase (n-C16:0) | 1,2-dihexadecanoyl-sn-glycerol 3-phosphate + CTP <=> PPi + H+ + CDP-1,2-dihexadecanoylglycerol | cytosol | 2.7.7.41 | - | -
Phosphatidylglycerol synthase (n-C16:0) | CDP-1,2-dihexadecanoylglycerol + Glycerol-3-phosphate <=> Phosphatidylglycerophosphate dihexadecanoyl + CMP | cytosol | 2.7.8.5 | - | -
Lipid composition | 0.005 Phosphatidylglycerophosphate ditetradecanoyl + 0.005 Phosphatidylglycerophosphate dihexadecanoyl + 0.005 Phosphatidylglycerol dioctadecanoyl + 0.005 Diglucosyl-1,2 dipalmitoylglycerol + 0.005 Diglucosyl-1,2 dimyristoylglycerol + 0.005 Monoglucosyl-1,2 dipalmitoylglycerol + 0.005 Monoglucosyl-1,2 dimyristoylglycerol => Lipid | cytosol | - | - | -
diacylglycerol kinase (n-C16:0) | 1,2-Diacyl-sn-glycerol dihexadecanoyl + ATP <=> ADP + 1,2-dihexadecanoyl-sn-glycerol 3-phosphate | cytosol | 2.7.1.107 | - | -
cardiolipin hydrolase (periplasm, n-C18:0) | cardiolipin tetraoctadecanoyl + H2O <=> 1,2-dioctadecanoyl-sn-glycerol 3-phosphate + Phosphatidylglycerol dioctadecanoyl | cytosol | - | - | -
cardiolipin synthase (periplasmic, n-C18:0) | 2 Phosphatidylglycerol dioctadecanoyl <=> Glycerol + cardiolipin tetraoctadecanoyl | cytosol | - | - | -
nitrite oxidase | O2 + 2 Nitrite => 2 Nitrate + 2 H+ | cytosol | - | - | -
Nitric Oxide,Nad(P)H:Oxygen Oxidoreductase | 2 O2 + 2 NO + NADH-P-OR-NOP <=> H+ + 2 Nitrate + NAD(P)+ | cytosol | 1.14.12.17 | - | -
4-Aminobenzoate Hydroxylase | NADH-P-OR-NOP + O2 + 2 H+ + ABEE <=> p-Aminophenol + NAD(P)+ + H2O + CO2 | cytosol | 1.14.13.27 | - | -
alcohol dehydrogenase [NAD(P)+] | NADP + H+ + Fenchyl alcohol <=> NADPH + (R)-(+)-Citronellal | cytosol | 1.1.1.71 | - | -
Aldehyde Dehydrogenase [Nad(P)+] | (R)-(+)-Citronellal + H2O + NAD <=> NADH + Decanoate | cytosol | 1.2.1.5 | - | -
myristoyl-UDP-glucosyltransferase (monoglucosyl) | UDP-glucose + 1,2-Diacyl-sn-glycerol ditetradecanoyl <=> UDP + Monoglucosyl-1,2 dimyristoylglycerol | cytosol | - | - | -
myristoyl-UDP-glucosyltransferase (diglucosyl) | Monoglucosyl-1,2 dimyristoylglycerol + UDP-glucose <=> Diglucosyl-1,2 dimyristoylglycerol + UDP | cytosol | - | - | -
Peptidoglycan synthesis | Undecaprenyl-diphospho-N-acetylmuramoyl-(N-acetylglucosamine)-L-alanyl-gamma-D-glutamyl-L-lysyl-D-alanyl-D-alanine + Undecaprenyl-diphospho-N-acetylmuramoyl--N-acetylglucosamine-L-ala-D-glu-meso-2-6-diaminopimeloyl-D-ala-D-ala + 4 ATP + H2O => generic peptidoglycan (mass) + Bactoprenyl diphosphate + 0.5 D-Alanine + 4 ADP + 4 Phosphate | cytosol | - | - | -
acyl carrier protein synthase, mitochondrial | H2O + CoA => Adenosine 3-5-bisphosphate + 2 H+ + Phosphopantetheine | cytosol | - | - | -
3'(2'),5'-BISPHOSPHATE-NUCLEOTIDASE-RXN | H2O + Adenosine 3-5-bisphosphate => Phosphate + AMP | cytosol | 3.1.3.7 | dal:Dalk_2742 or kst:KSMBR1_2007 or cur:cu1519 | -
DNA replication | dATP + 0.5 dCTP + TTP + 0.5 dGTP + 4 ATP + H2O => DNA replication + 4 ADP + 4 Phosphate + PPi | cytosol | - | - | -
palmitoyl-UDP-glucosyltransferase (monoglucosyl) | UDP-glucose + 1,2-Diacyl-sn-glycerol dihexadecanoyl <=> UDP + Monoglucosyl-1,2 dipalmitoylglycerol | cytosol | - | - | -
palmitoyl-UDP-glucosyltransferase (diglucosyl) | Monoglucosyl-1,2 dipalmitoylglycerol + UDP-glucose <=> Diglucosyl-1,2 dipalmitoylglycerol + UDP | cytosol | - | - | -
Phosphatidylglycerol synthase (n-C14:0) | Glycerol-3-phosphate + CDP-1,2-ditetradecanoylglycerol <=> CMP + Phosphatidylglycerophosphate ditetradecanoyl | cytosol | 2.7.8.5 | - | -